Pathway: Carbon metabolism - Brachybacterium ginsengisoli
KEGG pathway bgg01200
Organism: Brachybacterium ginsengisoli (Prokaryotes > Bacteria > Actinomycetota > Brachybacterium)
Derived from the reference map by orthology, which does not show that the pathway is active here.
Class: Pathway map

[Pentose phosphate pathway (Pentose phosphate cycle) (module M00004, complete in this genome)]
(1) beta-D-Glucose 6-phosphate => D-Glucono-1,5-lactone 6-phosphate. beta-D-Glucose 6-phosphate + NADP+ <=> D-Glucono-1,5-lactone 6-phosphate + NADPH + H+ (R02736, EC 1.1.1.363, 1.1.1.49). Catalysed by glucose-6-phosphate 1-dehydrogenase: CFK41_09200. Alternatively: beta-D-Glucose 6-phosphate + NAD+ <=> D-Glucono-1,5-lactone 6-phosphate + NADH + H+ (R10907, EC 1.1.1.363, 1.1.1.388). Catalysed by glucose-6-phosphate 1-dehydrogenase: CFK41_09200; NAD+ dependent glucose-6-phosphate dehydrogenase: CFK41_06745.
(2) D-Glucono-1,5-lactone 6-phosphate => 6-Phospho-D-gluconate. D-Glucono-1,5-lactone 6-phosphate + H2O <=> 6-Phospho-D-gluconate (R02035, EC 3.1.1.31). Catalysed by 6-phosphogluconolactonase: CFK41_04455.
(3) 6-Phospho-D-gluconate => D-Ribulose 5-phosphate. 6-Phospho-D-gluconate + NADP+ <=> D-Ribulose 5-phosphate + CO2 + NADPH + H+ (R01528, EC 1.1.1.44). Catalysed by 6-phosphogluconate dehydrogenase: CFK41_12915. Alternatively: 6-Phospho-D-gluconate + NAD+ <=> D-Ribulose 5-phosphate + CO2 + NADH + H+ (R10221, EC 1.1.1.343). Catalysed by 6-phosphogluconate dehydrogenase: CFK41_12915.
(4) D-Ribulose 5-phosphate <=> D-Xylulose 5-phosphate (R01529, EC 5.1.3.1). Catalysed by ribulose-phosphate 3-epimerase: rpe (CFK41_08695).
(5) From the product of step 3: D-Ribulose 5-phosphate <=> D-Ribose 5-phosphate. D-Ribose 5-phosphate <=> D-Ribulose 5-phosphate (R01056, EC 5.3.1.6). Catalysed by ribose 5-phosphate isomerase B: CFK41_11080, CFK41_17155.
(6) D-Ribose 5-phosphate + D-Xylulose 5-phosphate <=> Sedoheptulose 7-phosphate + D-Glyceraldehyde 3-phosphate. Sedoheptulose 7-phosphate + D-Glyceraldehyde 3-phosphate <=> D-Ribose 5-phosphate + D-Xylulose 5-phosphate (R01641, EC 2.2.1.1). Catalysed by transketolase: CFK41_09190, CFK41_17200, CFK41_17205.
(7) Sedoheptulose 7-phosphate + D-Glyceraldehyde 3-phosphate <=> D-Erythrose 4-phosphate + D-Fructose 6-phosphate (R08575, EC 2.2.1.2). Catalysed by transaldolase: tal (CFK41_09195).
(8) D-Erythrose 4-phosphate + D-Xylulose 5-phosphate <=> D-Fructose 6-phosphate + D-Glyceraldehyde 3-phosphate. D-Fructose 6-phosphate + D-Glyceraldehyde 3-phosphate <=> D-Erythrose 4-phosphate + D-Xylulose 5-phosphate (R01067, EC 2.2.1.1). Catalysed by transketolase: CFK41_09190, CFK41_17200, CFK41_17205.
(9) D-Fructose 6-phosphate <=> alpha-D-Glucose 6-phosphate. alpha-D-Glucose 6-phosphate <=> D-Fructose 6-phosphate (R13199, EC 5.3.1.9). Catalysed by glucose-6-phosphate isomerase: CFK41_11395.
(10) alpha-D-Glucose 6-phosphate <=> beta-D-Glucose 6-phosphate (R02739, EC 5.3.1.9). Catalysed by glucose-6-phosphate isomerase: CFK41_11395.

[Glycolysis (Embden-Meyerhof pathway), glucose => pyruvate (module M00001, complete in this genome)]
(1) alpha-D-Glucose => alpha-D-Glucose 6-phosphate. ATP + alpha-D-Glucose <=> ADP + alpha-D-Glucose 6-phosphate (R01786, EC 2.7.1.2). Catalysed by glucokinase: CFK41_09820, CFK41_12790. Alternatively: Polyphosphate + alpha-D-Glucose <=> Polyphosphate + alpha-D-Glucose 6-phosphate (R02189, EC 2.7.1.63). Catalysed by polyphosphate glucokinase: CFK41_08445.
(2) alpha-D-Glucose 6-phosphate <=> D-Fructose 6-phosphate. Reaction R13199 (CFK41_11395), as in step 9 of module M00004.
(3) D-Fructose 6-phosphate => D-Fructose 1,6-bisphosphate. ATP + D-Fructose 6-phosphate <=> ADP + D-Fructose 1,6-bisphosphate (R00756, EC 2.7.1.11). Catalysed by 6-phosphofructokinase 2: CFK41_05495.
(4) D-Fructose 1,6-bisphosphate <=> Glycerone phosphate + D-Glyceraldehyde 3-phosphate (R01068, EC 4.1.2.13). Catalysed by fructose-bisphosphate aldolase, class II: CFK41_03540.
(5) Glycerone phosphate <=> D-Glyceraldehyde 3-phosphate. D-Glyceraldehyde 3-phosphate <=> Glycerone phosphate (R01015, EC 5.3.1.1). Catalysed by triosephosphate isomerase (TIM): CFK41_09215.
(6) D-Glyceraldehyde 3-phosphate <=> 3-Phospho-D-glyceroyl phosphate. D-Glyceraldehyde 3-phosphate + Orthophosphate + NAD+ <=> 3-Phospho-D-glyceroyl phosphate + NADH + H+ (R01061, EC 1.2.1.12). Catalysed by glyceraldehyde 3-phosphate dehydrogenase (phosphorylating): gap (CFK41_09225).
(7) 3-Phospho-D-glyceroyl phosphate <=> 3-Phospho-D-glycerate. ATP + 3-Phospho-D-glycerate <=> ADP + 3-Phospho-D-glyceroyl phosphate (R01512, EC 2.7.2.3). Catalysed by phosphoglycerate kinase: pgk (CFK41_09220).
(8) 3-Phospho-D-glycerate <=> 2-Phospho-D-glycerate. 2-Phospho-D-glycerate <=> 3-Phospho-D-glycerate (R01518, EC 5.4.2.11). Catalysed by 2,3-bisphosphoglycerate-dependent phosphoglycerate mutase: CFK41_12480.
(9) 2-Phospho-D-glycerate <=> Phosphoenolpyruvate. 2-Phospho-D-glycerate <=> Phosphoenolpyruvate + H2O (R00658, EC 4.2.1.11). Catalysed by enolase 1/2/3: CFK41_10195.
(10) Phosphoenolpyruvate => Pyruvate. ATP + Pyruvate <=> ADP + Phosphoenolpyruvate (R00200, EC 2.7.1.40). Catalysed by pyruvate kinase: pyk (CFK41_09430).

[Citrate cycle (TCA cycle, Krebs cycle) (module M00009, complete in this genome)]
(1) Acetyl-CoA + Oxaloacetate <=> Citrate. Citrate + CoA <=> Acetyl-CoA + H2O + Oxaloacetate (R00351, EC 2.3.3.1, 2.3.3.5). Catalysed by citrate synthase: CFK41_11340; 2-methylcitrate synthase: CFK41_10935.
(2) Citrate => Isocitrate. Citrate <=> cis-Aconitate + H2O (R01325, EC 4.2.1.3). Catalysed by aconitate hydratase: acnA (CFK41_09665), CFK41_14110. Then: Isocitrate <=> cis-Aconitate + H2O (R01900, EC 4.2.1.3). Catalysed by aconitate hydratase: acnA, CFK41_14110. Alternatively: Citrate <=> Isocitrate (R01324, EC 4.2.1.3). Catalysed by aconitate hydratase: acnA, CFK41_14110.
(3) Isocitrate => 2-Oxoglutarate. Isocitrate + NADP+ <=> Oxalosuccinate + NADPH + H+ (R01899, EC 1.1.1.42). Catalysed by isocitrate dehydrogenase: CFK41_05585. Then: Oxalosuccinate <=> 2-Oxoglutarate + CO2 (R00268, EC 1.1.1.42). Catalysed by isocitrate dehydrogenase: CFK41_05585. Alternatively: Isocitrate + NADP+ <=> 2-Oxoglutarate + CO2 + NADPH + H+ (R00267, EC 1.1.1.42). Catalysed by isocitrate dehydrogenase: CFK41_05585.
(4) 2-Oxoglutarate + Enzyme N6-(lipoyl)lysine => [Dihydrolipoyllysine-residue succinyltransferase] S-succinyldihydrolipoyllysine. 2-Oxoglutarate + Thiamin diphosphate <=> 3-Carboxy-1-hydroxypropyl-ThPP + CO2 (R00621, EC 1.2.4.2). Catalysed by multifunctional 2-oxoglutarate metabolism enzyme: kgd (CFK41_06915). Then: 3-Carboxy-1-hydroxypropyl-ThPP + Enzyme N6-(lipoyl)lysine <=> [Dihydrolipoyllysine-residue succinyltransferase] S-succinyldihydrolipoyllysine + Thiamin diphosphate (R03316, EC 1.2.4.2). Catalysed by multifunctional 2-oxoglutarate metabolism enzyme: kgd. Alternatively: 2-Oxoglutarate + Enzyme N6-(lipoyl)lysine <=> [Dihydrolipoyllysine-residue succinyltransferase] S-succinyldihydrolipoyllysine + CO2 (R01700, EC 1.2.4.2). Catalysed by multifunctional 2-oxoglutarate metabolism enzyme: kgd.
(5) [Dihydrolipoyllysine-residue succinyltransferase] S-succinyldihydrolipoyllysine => Succinyl-CoA + Enzyme N6-(dihydrolipoyl)lysine. Succinyl-CoA + Enzyme N6-(dihydrolipoyl)lysine <=> CoA + [Dihydrolipoyllysine-residue succinyltransferase] S-succinyldihydrolipoyllysine (R02570, EC 2.3.1.61). Catalysed by multifunctional 2-oxoglutarate metabolism enzyme: kgd.
(6) Enzyme N6-(dihydrolipoyl)lysine => Enzyme N6-(lipoyl)lysine. Enzyme N6-(dihydrolipoyl)lysine + NAD+ <=> Enzyme N6-(lipoyl)lysine + NADH + H+ (R07618, EC 1.8.1.4). Catalysed by dihydrolipoyl dehydrogenase: lpdA (CFK41_08530).
(7) Succinyl-CoA <=> Succinate. ATP + Succinate + CoA <=> ADP + Orthophosphate + Succinyl-CoA (R00405, EC 6.2.1.5). Catalysed by succinyl-CoA synthetase alpha subunit: CFK41_12370; succinyl-CoA synthetase beta subunit: CFK41_12375.
(8) Succinate <=> Fumarate. Quinone + Succinate <=> Hydroquinone + Fumarate (R02164, EC 1.3.5.1). Catalysed by succinate dehydrogenase flavoprotein subunit: CFK41_05995; succinate dehydrogenase iron-sulfur subunit: CFK41_05990; succinate dehydrogenase cytochrome b subunit: sdhC (CFK41_06005); succinate dehydrogenase membrane anchor subunit: sdhD (CFK41_06000).
(9) Fumarate <=> (S)-Malate. (S)-Malate <=> Fumarate + H2O (R01082, EC 4.2.1.2). Catalysed by fumarate hydratase, class II: aspA (CFK41_05000).
(10) (S)-Malate => Oxaloacetate. (S)-Malate + Quinone <=> Oxaloacetate + Hydroquinone (R00361, EC 1.1.5.4). Catalysed by malate dehydrogenase (quinone): CFK41_10425.

[Methylcitrate cycle (module M00982, complete in this genome)]
(1) Oxaloacetate + Propanoyl-CoA <=> 2-Methylcitrate. 2-Methylcitrate + CoA <=> Propanoyl-CoA + Oxaloacetate + H2O (R00931, EC 2.3.3.5). Catalysed by 2-methylcitrate synthase: CFK41_10935.
(2) 2-Methylcitrate => 2-Methyl-trans-aconitate. Reaction R11263. No gene is listed for this step.
(3) 2-Methyl-trans-aconitate => (Z)-But-2-ene-1,2,3-tricarboxylate. Reaction R11264. No gene is listed for this step.
* Alternative to steps 2-3: 2-Methylcitrate => (Z)-But-2-ene-1,2,3-tricarboxylate. 2-Methylcitrate <=> (Z)-But-2-ene-1,2,3-tricarboxylate + H2O (R04424, EC 4.2.1.79). Catalysed by 2-methylcitrate dehydratase: CFK41_10925.
(4) (Z)-But-2-ene-1,2,3-tricarboxylate <=> (2S,3R)-3-Hydroxybutane-1,2,3-tricarboxylate. (2S,3R)-3-Hydroxybutane-1,2,3-tricarboxylate <=> (Z)-But-2-ene-1,2,3-tricarboxylate + H2O (R04425, EC 4.2.1.99). Catalysed by aconitate hydratase A / 2-methylisocitrate dehydratase: acnA.
(5) (2S,3R)-3-Hydroxybutane-1,2,3-tricarboxylate <=> Succinate. (2S,3R)-3-Hydroxybutane-1,2,3-tricarboxylate <=> Pyruvate + Succinate (R00409, EC 4.1.3.30). Catalysed by methylisocitrate lyase: prpB (CFK41_10930).
(6) Succinate <=> Fumarate. Reaction R02164 (CFK41_05995, CFK41_05990, sdhC, sdhD), as in step 8 of module M00009.
(7) Fumarate <=> (S)-Malate. Reaction R01082 (aspA), as in step 9 of module M00009.
(8) (S)-Malate => Oxaloacetate. Reaction R00361 (CFK41_10425), as in step 10 of module M00009.

[Glycine cleavage system (module M00621, complete in this genome)]
(1) Glycine + Lipoylprotein <=> [Protein]-S8-aminomethyldihydrolipoyllysine + CO2 (R03425, EC 1.4.4.2). Catalysed by glycine cleavage system P protein (glycine dehydrogenase): gcvP (CFK41_10740).
(2) [Protein]-S8-aminomethyldihydrolipoyllysine + Tetrahydrofolate <=> Dihydrolipoylprotein + 5,10-Methylenetetrahydrofolate + Ammonia (R04125, EC 2.1.2.10). Catalysed by glycine cleavage system T protein (aminomethyltransferase): gcvT (CFK41_10750).
(3) Dihydrolipoylprotein => Lipoylprotein. Dihydrolipoylprotein + NAD+ <=> Lipoylprotein + NADH + H+ (R03815, EC 1.8.1.4). Catalysed by dihydrolipoyl dehydrogenase: lpdA.
(4) From the substrate of step 2: Glycine + Tetrahydrofolate => Ammonia + 5,10-Methylenetetrahydrofolate. Glycine + Tetrahydrofolate + NAD+ <=> 5,10-Methylenetetrahydrofolate + Ammonia + CO2 + NADH + H+ (R01221, EC 1.4.1.27). Catalysed by glycine cleavage system P protein (glycine dehydrogenase): gcvP; dihydrolipoyl dehydrogenase: lpdA; glycine cleavage system T protein (aminomethyltransferase): gcvT; glycine cleavage system H protein: gcvH (CFK41_10745).

[Serine biosynthesis, glycerate-3P => serine (module M00020, complete in this genome)]
(1) 3-Phospho-D-glycerate => 3-Phosphonooxypyruvate. 3-Phospho-D-glycerate + NAD+ <=> 3-Phosphonooxypyruvate + NADH + H+ (R01513, EC 1.1.1.95). Catalysed by D-3-phosphoglycerate dehydrogenase / 2-oxoglutarate reductase: CFK41_07250, CFK41_14675, CFK41_17040.
(2) 3-Phosphonooxypyruvate => O-Phospho-L-serine. O-Phospho-L-serine + 2-Oxoglutarate <=> 3-Phosphonooxypyruvate + L-Glutamate (R04173, EC 2.6.1.52). Catalysed by phosphoserine aminotransferase: CFK41_10155.
(3) O-Phospho-L-serine => L-Serine. O-Phospho-L-serine + H2O <=> L-Serine + Orthophosphate (R00582, EC 3.1.3.3). Catalysed by phosphoserine phosphatase: serB (CFK41_08805).

[Cysteine biosynthesis, serine => cysteine (module M00021, complete in this genome)]
(1) L-Serine => O-Acetyl-L-serine. L-Serine + Acetyl-CoA <=> O-Acetyl-L-serine + CoA (R00586, EC 2.3.1.30). Catalysed by serine O-acetyltransferase: cysE (CFK41_10775).
(2) O-Acetyl-L-serine + Hydrogen sulfide => L-Cysteine. O-Acetyl-L-serine + Hydrogen sulfide <=> L-Cysteine + Acetate (R00897, EC 2.5.1.47). Catalysed by cysteine synthase: CFK41_00960, cysK (CFK41_10780).

[Phosphate acetyltransferase-acetate kinase pathway, acetyl-CoA => acetate (module M00579, complete in this genome)]
(1) Acetyl-CoA <=> Acetyl phosphate. Acetyl-CoA + Orthophosphate <=> CoA + Acetyl phosphate (R00230, EC 2.3.1.8). Catalysed by phosphate acetyltransferase: CFK41_12530.
(2) Acetyl phosphate <=> Acetate. ATP + Acetate <=> ADP + Acetyl phosphate (R00315, EC 2.7.2.1). Catalysed by acetate kinase: CFK41_12535.

[Semi-phosphorylative Entner-Doudoroff pathway, gluconate => glycerate-3P (module M00308, partly present)]
(1) D-Gluconic acid => 2-Dehydro-3-deoxy-D-gluconate. Reaction R01538. No gene is listed for this step.
(2) 2-Dehydro-3-deoxy-D-gluconate => 2-Dehydro-3-deoxy-6-phospho-D-gluconate. ATP + 2-Dehydro-3-deoxy-D-gluconate <=> ADP + 2-Dehydro-3-deoxy-6-phospho-D-gluconate (R01541, EC 2.7.1.45). Catalysed by 2-dehydro-3-deoxygluconokinase: CFK41_14585, CFK41_16550.
(3) 2-Dehydro-3-deoxy-6-phospho-D-gluconate <=> D-Glyceraldehyde 3-phosphate + Pyruvate (R05605, EC 4.1.2.14). Catalysed by 2-dehydro-3-deoxyphosphogluconate aldolase / (4S)-4-hydroxy-2-oxoglutarate aldolase: CFK41_14580, CFK41_16545.
(4) D-Glyceraldehyde 3-phosphate <=> 3-Phospho-D-glyceroyl phosphate. Reaction R01061 (gap), as in step 6 of module M00001.
(5) 3-Phospho-D-glyceroyl phosphate <=> 3-Phospho-D-glycerate. Reaction R01512 (pgk), as in step 7 of module M00001.

[Further reactions]
* Acetyl-CoA => Malonyl-CoA. ATP + Acetyl-CoA + HCO3- <=> ADP + Orthophosphate + Malonyl-CoA (R00742, EC 6.4.1.2). Catalysed by acetyl-CoA/propionyl-CoA/long-chain acyl-CoA carboxylase, biotin carboxylase, biotin carboxyl carrier protein: CFK41_06095.
* Propanoyl-CoA => (S)-Methylmalonyl-CoA. ATP + Propanoyl-CoA + HCO3- <=> ADP + Orthophosphate + (S)-Methylmalonyl-CoA (R01859, EC 6.4.1.3). Catalysed by propionyl-CoA carboxylase beta subunit: CFK41_06115; acetyl-CoA/propionyl-CoA/long-chain acyl-CoA carboxylase, biotin carboxylase, biotin carboxyl carrier protein: CFK41_06095.
* Acetoacetyl-CoA <=> Acetyl-CoA. 2 Acetyl-CoA <=> CoA + Acetoacetyl-CoA (R00238, EC 2.3.1.9). Catalysed by acetyl-CoA C-acetyltransferase: CFK41_00940, CFK41_04785.
* Pyruvate => Phosphoenolpyruvate. ATP + Pyruvate + H2O <=> AMP + Phosphoenolpyruvate + Orthophosphate (R00199, EC 2.7.9.2). Catalysed by pyruvate, water dikinase: CFK41_00050.
* Phosphoenolpyruvate => Oxaloacetate. Orthophosphate + Oxaloacetate <=> H2O + Phosphoenolpyruvate + CO2 (R00345, EC 4.1.1.31). Catalysed by phosphoenolpyruvate carboxylase: CFK41_13290.
* D-Erythrose 4-phosphate + Glycerone phosphate => Sedoheptulose 1,7-bisphosphate. Sedoheptulose 1,7-bisphosphate <=> Glycerone phosphate + D-Erythrose 4-phosphate (R01829, EC 4.1.2.13). Catalysed by fructose-bisphosphate aldolase, class II: CFK41_03540.
* Hydrogen peroxide => Oxygen. 2 Hydrogen peroxide <=> Oxygen + 2 H2O (R00009, EC 1.11.1.6). Catalysed by catalase: CFK41_03925, CFK41_09405.
* Glycine => L-Serine. 5,10-Methylenetetrahydrofolate + Glycine + H2O <=> Tetrahydrofolate + L-Serine (R00945, EC 2.1.2.1). Catalysed by glycine hydroxymethyltransferase: CFK41_05970.
* (S)-Malate <=> Pyruvate. (S)-Malate + NAD+ <=> Pyruvate + CO2 + NADH + H+ (R00214, EC 1.1.1.38). Catalysed by malate dehydrogenase (oxaloacetate-decarboxylating): CFK41_06545.
* Acetate => Acetyl-CoA. ATP + Acetate + CoA <=> AMP + Diphosphate + Acetyl-CoA (R00235, EC 6.2.1.1). Catalysed by acetyl-CoA synthetase: acs (CFK41_03080), acs (CFK41_10590).
* Formate + Tetrahydrofolate => 10-Formyltetrahydrofolate. Tetrahydrofolate + Formate + ATP <=> ADP + Orthophosphate + 10-Formyltetrahydrofolate (R00943, EC 6.3.4.3). Catalysed by formate--tetrahydrofolate ligase: CFK41_03835.
* 10-Formyltetrahydrofolate => 5,10-Methenyltetrahydrofolate. 5,10-Methenyltetrahydrofolate + H2O <=> 10-Formyltetrahydrofolate + H+ (R01655, EC 3.5.4.9). Catalysed by methylenetetrahydrofolate dehydrogenase (NADP+) / methenyltetrahydrofolate cyclohydrolase: CFK41_05975.
* 5,10-Methenyltetrahydrofolate => 5,10-Methylenetetrahydrofolate. 5,10-Methylenetetrahydrofolate + NADP+ <=> 5,10-Methenyltetrahydrofolate + NADPH (R01220, EC 1.5.1.5). Catalysed by methylenetetrahydrofolate dehydrogenase (NADP+) / methenyltetrahydrofolate cyclohydrolase: CFK41_05975.
* 5,10-Methylenetetrahydrofolate => 5-Methyltetrahydrofolate. 5-Methyltetrahydrofolate + NAD+ <=> 5,10-Methylenetetrahydrofolate + NADH + H+ (R07168, EC 1.5.1.54). Catalysed by methylenetetrahydrofolate reductase (NADH): CFK41_06755, CFK41_15800.
* Propanoyl-CoA => Propenoyl-CoA. Propanoyl-CoA + Oxygen <=> Propenoyl-CoA + Hydrogen peroxide (R12356, EC 1.3.3.6). Catalysed by acyl-CoA oxidase: CFK41_04775.
* 3-Oxopropanoate => Acetyl-CoA. 3-Oxopropanoate + CoA + NAD+ <=> Acetyl-CoA + CO2 + NADH + H+ (R00705, EC 1.2.1.18, 1.2.1.27). Catalysed by malonate-semialdehyde dehydrogenase (acetylating) / methylmalonate-semialdehyde dehydrogenase: mmsA (CFK41_16940).
* 3-Oxopropanoate => Acetyl-CoA. 3-Oxopropanoate + CoA + NADP+ <=> Acetyl-CoA + CO2 + NADPH + H+ (R00706, EC 1.2.1.18). Catalysed by malonate-semialdehyde dehydrogenase (acetylating) / methylmalonate-semialdehyde dehydrogenase: mmsA.
* D-Ribose 5-phosphate <=> 5-Phospho-alpha-D-ribose 1-diphosphate. ATP + D-Ribose 5-phosphate <=> AMP + 5-Phospho-alpha-D-ribose 1-diphosphate (R01049, EC 2.7.6.1). Catalysed by ribose-phosphate pyrophosphokinase: CFK41_10220.
* Pyruvate => Acetyl-CoA. Pyruvate + CoA + NAD+ <=> Acetyl-CoA + CO2 + NADH + H+ (R00209, EC 1.2.1.104). Catalysed by pyruvate dehydrogenase E1 component: aceE (CFK41_08395); dihydrolipoyl dehydrogenase: lpdA; pyruvate dehydrogenase E2 component (dihydrolipoyllysine-residue acetyltransferase): sucB (CFK41_08525), CFK41_15265.
* Butanoyl-CoA => Crotonoyl-CoA. Butanoyl-CoA + FAD <=> FADH2 + Crotonoyl-CoA (R01175, EC 1.3.3.6). Catalysed by acyl-CoA oxidase: CFK41_04775.
* (S)-3-Hydroxybutanoyl-CoA <=> Acetoacetyl-CoA. (S)-3-Hydroxybutanoyl-CoA + NADP+ <=> Acetoacetyl-CoA + NADPH + H+ (R01976, EC 1.1.1.157). Catalysed by 3-hydroxybutyryl-CoA dehydrogenase: CFK41_17115.
* 2-Oxoglutarate => Succinyl-CoA. 2-Oxoglutarate + CoA + NAD+ <=> Succinyl-CoA + CO2 + NADH + H+ (R08549, EC 1.2.1.105). Catalysed by dihydrolipoyl dehydrogenase: lpdA; multifunctional 2-oxoglutarate metabolism enzyme: kgd.
* alpha-D-Glucose 6-phosphate <=> beta-D-Fructose 6-phosphate (R02740, EC 5.3.1.9). Catalysed by glucose-6-phosphate isomerase: CFK41_11395.
* L-Serine => Ammonia + Pyruvate. L-Serine <=> Pyruvate + Ammonia (R00220, EC 4.3.1.17, 4.3.1.19). Catalysed by L-serine dehydratase: CFK41_10620; threonine dehydratase: CFK41_12315.
* Formate => CO2. Formate + NAD+ <=> H+ + CO2 + NADH (R00519, EC 1.17.1.9). Catalysed by formate dehydrogenase major subunit: CFK41_12120, CFK41_12125; formate dehydrogenase iron-sulfur subunit: CFK41_12115.
* D-Gluconic acid => 6-Phospho-D-gluconate. ATP + D-Gluconic acid <=> ADP + 6-Phospho-D-gluconate (R01737, EC 2.7.1.12). Catalysed by gluconokinase: CFK41_00460.
* Formaldehyde => Formate. Formaldehyde + NAD+ + H2O <=> Formate + NADH + H+ (R00604, EC 1.2.1.46). Catalysed by glutathione-independent formaldehyde dehydrogenase: fdhA (CFK41_17635).
* Formamide => Formate + Ammonia. Formamide + H2O <=> Formate + Ammonia (R00524, EC 3.5.1.49). Catalysed by formamidase: CFK41_10885.
* D-Glucono-1,5-lactone => D-Gluconic acid. D-Glucono-1,5-lactone + H2O <=> D-Gluconic acid (R01519, EC 3.1.1.17). Catalysed by gluconolactonase: CFK41_14775.

[Modules complete in this genome]
* Serine biosynthesis, glycerate-3P => serine (M00020)
* Cysteine biosynthesis, serine => cysteine (M00021)
* Citrate cycle, first carbon oxidation, oxaloacetate => 2-oxoglutarate (M00010)
* Citrate cycle, second carbon oxidation, 2-oxoglutarate => oxaloacetate (M00011)
* Glycolysis, core module involving three-carbon compounds (M00002)
* Pentose phosphate pathway (Pentose phosphate cycle) (M00004)
* PRPP biosynthesis, ribose-5P => PRPP (M00005)
* Pentose phosphate pathway, oxidative phase, glucose-6P => ribulose-5P (M00006)
* Glycolysis (Embden-Meyerhof pathway), glucose => pyruvate (M00001)
* Pentose phosphate pathway, non-oxidative phase, fructose-6P => ribose-5P (M00007)
* Citrate cycle (TCA cycle, Krebs cycle) (M00009)
* Glycine cleavage system (M00621)
* Phosphate acetyltransferase-acetate kinase pathway, acetyl-CoA => acetate (M00579)
* Pyruvate oxidation, pyruvate => acetyl-CoA (M00307)
* Methylcitrate cycle (M00982)
